# Fatty acid biosynthesis - Alteromonas mediterranea 615
KEGG pathway amh00061
Organism: Alteromonas mediterranea 615 (Prokaryotes > Bacteria > other Gammaproteobacteria > Alteromonas)
Genes are placed on KEGG's reference pathway by orthology. The organism may not use every step.
Class: Metabolism > Lipid metabolism

## Fatty acid biosynthesis, elongation (module M00083, complete in this genome)
1. Acetyl-[acyl-carrier protein] + Malonyl-[acyl-carrier protein] => Acetoacetyl-[acp]. Acetyl-[acyl-carrier protein] + Malonyl-[acyl-carrier protein] <=> Acetoacetyl-[acp] + CO2 + Acyl-carrier protein (R04355, EC 2.3.1.179, 2.3.1.41). Catalysed by 3-oxoacyl-[acyl-carrier-protein] synthase I: I633_13065; 3-oxoacyl-[acyl-carrier-protein] synthase II: I633_09000.
2. Acetoacetyl-[acp] <=> (3R)-3-Hydroxybutanoyl-[acyl-carrier protein]. (3R)-3-Hydroxybutanoyl-[acyl-carrier protein] + NADP+ <=> Acetoacetyl-[acp] + NADPH + H+ (R04533, EC 1.1.1.100). Catalysed by 3-oxoacyl-[acyl-carrier protein] reductase: I633_08990.
3. (3R)-3-Hydroxybutanoyl-[acyl-carrier protein] <=> But-2-enoyl-[acyl-carrier protein]. (3R)-3-Hydroxybutanoyl-[acyl-carrier protein] <=> But-2-enoyl-[acyl-carrier protein] + H2O (R04428, EC 4.2.1.59). Catalysed by 3-hydroxyacyl-[acyl-carrier-protein] dehydratase: fabZ (I633_05170).
4. But-2-enoyl-[acyl-carrier protein] <=> Butyryl-[acp]. Butyryl-[acp] + NAD+ <=> But-2-enoyl-[acyl-carrier protein] + NADH + H+ (R04429, EC 1.3.1.9). Catalysed by enoyl-[acyl-carrier protein] reductase / trans-2-enoyl-CoA reductase (NAD+): I633_17865.
5. Butyryl-[acp] + Malonyl-[acyl-carrier protein] => 3-Oxohexanoyl-[acp]. Butyryl-[acp] + Malonyl-[acyl-carrier protein] <=> 3-Oxohexanoyl-[acp] + CO2 + Acyl-carrier protein (R04952, EC 2.3.1.179, 2.3.1.41). Catalysed by 3-oxoacyl-[acyl-carrier-protein] synthase I: I633_13065; 3-oxoacyl-[acyl-carrier-protein] synthase II: I633_09000.
6. 3-Oxohexanoyl-[acp] <=> (3R)-3-Hydroxyhexanoyl-[acyl-carrier protein]. (3R)-3-Hydroxyhexanoyl-[acyl-carrier protein] + NADP+ <=> 3-Oxohexanoyl-[acp] + NADPH + H+ (R04953, EC 1.1.1.100). Catalysed by 3-oxoacyl-[acyl-carrier protein] reductase: I633_08990.
7. (3R)-3-Hydroxyhexanoyl-[acyl-carrier protein] <=> trans-Hex-2-enoyl-[acp]. (3R)-3-Hydroxyhexanoyl-[acyl-carrier protein] <=> trans-Hex-2-enoyl-[acp] + H2O (R04954, EC 4.2.1.59). Catalysed by 3-hydroxyacyl-[acyl-carrier-protein] dehydratase: fabZ.
8. trans-Hex-2-enoyl-[acp] <=> Hexanoyl-[acp]. Hexanoyl-[acp] + NAD+ <=> trans-Hex-2-enoyl-[acp] + NADH + H+ (R04955, EC 1.3.1.9). Catalysed by enoyl-[acyl-carrier protein] reductase / trans-2-enoyl-CoA reductase (NAD+): I633_17865.
9. Hexanoyl-[acp] + Malonyl-[acyl-carrier protein] => 3-Oxooctanoyl-[acp]. Hexanoyl-[acp] + Malonyl-[acyl-carrier protein] <=> 3-Oxooctanoyl-[acp] + CO2 + Acyl-carrier protein (R04957, EC 2.3.1.179, 2.3.1.41). Catalysed by 3-oxoacyl-[acyl-carrier-protein] synthase I: I633_13065; 3-oxoacyl-[acyl-carrier-protein] synthase II: I633_09000.
10. 3-Oxooctanoyl-[acp] <=> (3R)-3-Hydroxyoctanoyl-[acyl-carrier protein]. (3R)-3-Hydroxyoctanoyl-[acyl-carrier protein] + NADP+ <=> 3-Oxooctanoyl-[acp] + NADPH + H+ (R04536, EC 1.1.1.100). Catalysed by 3-oxoacyl-[acyl-carrier protein] reductase: I633_08990.
11. (3R)-3-Hydroxyoctanoyl-[acyl-carrier protein] <=> trans-Oct-2-enoyl-[acp]. (3R)-3-Hydroxyoctanoyl-[acyl-carrier protein] <=> trans-Oct-2-enoyl-[acp] + H2O (R04537, EC 4.2.1.59). Catalysed by 3-hydroxyacyl-[acyl-carrier-protein] dehydratase: fabZ.
12. trans-Oct-2-enoyl-[acp] <=> Octanoyl-[acp]. Octanoyl-[acp] + NAD+ <=> trans-Oct-2-enoyl-[acp] + NADH + H+ (R04958, EC 1.3.1.9). Catalysed by enoyl-[acyl-carrier protein] reductase / trans-2-enoyl-CoA reductase (NAD+): I633_17865.
13. Octanoyl-[acp] + Malonyl-[acyl-carrier protein] => 3-Oxodecanoyl-[acp]. Octanoyl-[acp] + Malonyl-[acyl-carrier protein] <=> 3-Oxodecanoyl-[acp] + CO2 + Acyl-carrier protein (R04960, EC 2.3.1.179, 2.3.1.41). Catalysed by 3-oxoacyl-[acyl-carrier-protein] synthase I: I633_13065; 3-oxoacyl-[acyl-carrier-protein] synthase II: I633_09000.
14. 3-Oxodecanoyl-[acp] <=> (3R)-3-Hydroxydecanoyl-[acyl-carrier protein]. (3R)-3-Hydroxydecanoyl-[acyl-carrier protein] + NADP+ <=> 3-Oxodecanoyl-[acp] + NADPH (R04534, EC 1.1.1.100). Catalysed by 3-oxoacyl-[acyl-carrier protein] reductase: I633_08990.
15. (3R)-3-Hydroxydecanoyl-[acyl-carrier protein] <=> trans-Dec-2-enoyl-[acp]. (3R)-3-Hydroxydecanoyl-[acyl-carrier protein] <=> trans-Dec-2-enoyl-[acp] + H2O (R04535, EC 4.2.1.59). Catalysed by 3-hydroxyacyl-[acyl-carrier-protein] dehydratase: fabZ.
16. trans-Dec-2-enoyl-[acp] <=> Decanoyl-[acp]. Decanoyl-[acp] + NAD+ <=> trans-Dec-2-enoyl-[acp] + NADH + H+ (R04961, EC 1.3.1.9). Catalysed by enoyl-[acyl-carrier protein] reductase / trans-2-enoyl-CoA reductase (NAD+): I633_17865.
17. Decanoyl-[acp] + Malonyl-[acyl-carrier protein] => 3-Oxododecanoyl-[acp]. Decanoyl-[acp] + Malonyl-[acyl-carrier protein] <=> 3-Oxododecanoyl-[acp] + CO2 + Acyl-carrier protein (R04963, EC 2.3.1.179, 2.3.1.41). Catalysed by 3-oxoacyl-[acyl-carrier-protein] synthase I: I633_13065; 3-oxoacyl-[acyl-carrier-protein] synthase II: I633_09000.
18. 3-Oxododecanoyl-[acp] <=> (3R)-3-Hydroxydodecanoyl-[acyl-carrier protein]. (3R)-3-Hydroxydodecanoyl-[acyl-carrier protein] + NADP+ <=> 3-Oxododecanoyl-[acp] + NADPH + H+ (R04964, EC 1.1.1.100). Catalysed by 3-oxoacyl-[acyl-carrier protein] reductase: I633_08990.
19. (3R)-3-Hydroxydodecanoyl-[acyl-carrier protein] <=> trans-Dodec-2-enoyl-[acp]. (3R)-3-Hydroxydodecanoyl-[acyl-carrier protein] <=> trans-Dodec-2-enoyl-[acp] + H2O (R04965, EC 4.2.1.59). Catalysed by 3-hydroxyacyl-[acyl-carrier-protein] dehydratase: fabZ.
20. trans-Dodec-2-enoyl-[acp] <=> Dodecanoyl-[acyl-carrier protein]. Dodecanoyl-[acyl-carrier protein] + NAD+ <=> trans-Dodec-2-enoyl-[acp] + NADH + H+ (R04724, EC 1.3.1.9). Catalysed by enoyl-[acyl-carrier protein] reductase / trans-2-enoyl-CoA reductase (NAD+): I633_17865.
21. Dodecanoyl-[acyl-carrier protein] + Malonyl-[acyl-carrier protein] => 3-Oxotetradecanoyl-[acp]. Dodecanoyl-[acyl-carrier protein] + Malonyl-[acyl-carrier protein] <=> 3-Oxotetradecanoyl-[acp] + CO2 + Acyl-carrier protein (R04726, EC 2.3.1.179, 2.3.1.41). Catalysed by 3-oxoacyl-[acyl-carrier-protein] synthase I: I633_13065; 3-oxoacyl-[acyl-carrier-protein] synthase II: I633_09000.
22. 3-Oxotetradecanoyl-[acp] <=> (3R)-3-Hydroxytetradecanoyl-[acyl-carrier protein]. (3R)-3-Hydroxytetradecanoyl-[acyl-carrier protein] + NADP+ <=> 3-Oxotetradecanoyl-[acp] + NADPH + H+ (R04566, EC 1.1.1.100). Catalysed by 3-oxoacyl-[acyl-carrier protein] reductase: I633_08990.
23. (3R)-3-Hydroxytetradecanoyl-[acyl-carrier protein] <=> trans-Tetradec-2-enoyl-[acp]. (3R)-3-Hydroxytetradecanoyl-[acyl-carrier protein] <=> trans-Tetradec-2-enoyl-[acp] + H2O (R04568, EC 4.2.1.59). Catalysed by 3-hydroxyacyl-[acyl-carrier-protein] dehydratase: fabZ.
24. trans-Tetradec-2-enoyl-[acp] <=> Tetradecanoyl-[acp]. Tetradecanoyl-[acp] + NAD+ <=> trans-Tetradec-2-enoyl-[acp] + NADH + H+ (R04966, EC 1.3.1.9). Catalysed by enoyl-[acyl-carrier protein] reductase / trans-2-enoyl-CoA reductase (NAD+): I633_17865.
25. Tetradecanoyl-[acp] + Malonyl-[acyl-carrier protein] => 3-Oxohexadecanoyl-[acp]. Tetradecanoyl-[acp] + Malonyl-[acyl-carrier protein] <=> 3-Oxohexadecanoyl-[acp] + CO2 + Acyl-carrier protein (R04968, EC 2.3.1.179, 2.3.1.41). Catalysed by 3-oxoacyl-[acyl-carrier-protein] synthase I: I633_13065; 3-oxoacyl-[acyl-carrier-protein] synthase II: I633_09000.
26. 3-Oxohexadecanoyl-[acp] <=> (3R)-3-Hydroxypalmitoyl-[acyl-carrier protein]. (3R)-3-Hydroxypalmitoyl-[acyl-carrier protein] + NADP+ <=> 3-Oxohexadecanoyl-[acp] + NADPH + H+ (R04543, EC 1.1.1.100). Catalysed by 3-oxoacyl-[acyl-carrier protein] reductase: I633_08990.
27. (3R)-3-Hydroxypalmitoyl-[acyl-carrier protein] <=> trans-Hexadec-2-enoyl-[acp]. (3R)-3-Hydroxypalmitoyl-[acyl-carrier protein] <=> trans-Hexadec-2-enoyl-[acp] + H2O (R04544, EC 4.2.1.59). Catalysed by 3-hydroxyacyl-[acyl-carrier-protein] dehydratase: fabZ.
28. trans-Hexadec-2-enoyl-[acp] <=> Hexadecanoyl-[acp]. Hexadecanoyl-[acp] + NAD+ <=> trans-Hexadec-2-enoyl-[acp] + NADH + H+ (R04969, EC 1.3.1.9). Catalysed by enoyl-[acyl-carrier protein] reductase / trans-2-enoyl-CoA reductase (NAD+): I633_17865.

## Further reactions
Acetyl-CoA <=> Malonyl-CoA. ATP + Acetyl-CoA + HCO3- <=> ADP + Orthophosphate + Malonyl-CoA (R00742, EC 6.4.1.2). Catalysed by acetyl-CoA carboxylase carboxyl transferase subunit alpha: I633_05210; acetyl-CoA carboxylase carboxyl transferase subunit beta: I633_13020.
Malonyl-CoA => Malonyl-[acyl-carrier protein]. Malonyl-CoA + Acyl-carrier protein <=> CoA + Malonyl-[acyl-carrier protein] (R01626, EC 2.3.1.39). Catalysed by [acyl-carrier-protein] S-malonyltransferase: I633_08985.
Hexadecanoic acid => Palmitoyl-CoA. ATP + Hexadecanoic acid + CoA <=> AMP + Palmitoyl-CoA + Diphosphate (R01280, EC 6.2.1.3). Catalysed by long-chain-fatty-acid---CoA ligase: I633_13070, I633_13350, I633_03660, I633_00575, I633_12350.
Acyl-[acyl-carrier protein] + Malonyl-[acyl-carrier protein] => 3-Oxoacyl-[acyl-carrier protein]. Acyl-[acyl-carrier protein] + Malonyl-[acyl-carrier protein] <=> 3-Oxoacyl-[acyl-carrier protein] + CO2 + Acyl-carrier protein (R02768, EC 2.3.1.179, 2.3.1.41). Catalysed by 3-oxoacyl-[acyl-carrier-protein] synthase I: I633_13065; 3-oxoacyl-[acyl-carrier-protein] synthase II: I633_09000.
3-Oxoacyl-[acyl-carrier protein] <=> (3R)-3-Hydroxyacyl-[acyl-carrier protein]. (3R)-3-Hydroxyacyl-[acyl-carrier protein] + NADP+ <=> 3-Oxoacyl-[acyl-carrier protein] + NADPH + H+ (R02767, EC 1.1.1.100). Catalysed by 3-oxoacyl-[acyl-carrier protein] reductase: I633_08990.
(3R)-3-Hydroxyacyl-[acyl-carrier protein] <=> trans-2,3-Dehydroacyl-[acyl-carrier protein]. (3R)-3-Hydroxyacyl-[acyl-carrier protein] <=> trans-2,3-Dehydroacyl-[acyl-carrier protein] + H2O (R10208, EC 4.2.1.59). Catalysed by 3-hydroxyacyl-[acyl-carrier-protein] dehydratase: fabZ.
trans-2,3-Dehydroacyl-[acyl-carrier protein] <=> Acyl-[acyl-carrier protein]. Acyl-[acyl-carrier protein] + NAD+ <=> trans-2,3-Dehydroacyl-[acyl-carrier protein] + NADH + H+ (R01403, EC 1.3.1.9). Catalysed by enoyl-[acyl-carrier protein] reductase / trans-2-enoyl-CoA reductase (NAD+): I633_17865.
Hexadecanoyl-[acp] + Malonyl-[acyl-carrier protein] => 3-Oxostearoyl-[acp]. Hexadecanoyl-[acp] + Malonyl-[acyl-carrier protein] <=> 3-Oxostearoyl-[acp] + Acyl-carrier protein + CO2 (R07762, EC 2.3.1.179, 2.3.1.41). Catalysed by 3-oxoacyl-[acyl-carrier-protein] synthase I: I633_13065; 3-oxoacyl-[acyl-carrier-protein] synthase II: I633_09000.
3-Oxostearoyl-[acp] <=> (3R)-3-Hydroxyoctadecanoyl-[acyl-carrier protein]. 3-Oxostearoyl-[acp] + NADPH + H+ <=> (3R)-3-Hydroxyoctadecanoyl-[acyl-carrier protein] + NADP+ (R07763, EC 1.1.1.100). Catalysed by 3-oxoacyl-[acyl-carrier protein] reductase: I633_08990.
(3R)-3-Hydroxyoctadecanoyl-[acyl-carrier protein] <=> (2E)-Octadecenoyl-[acp]. (3R)-3-Hydroxyoctadecanoyl-[acyl-carrier protein] <=> (2E)-Octadecenoyl-[acp] + H2O (R07764, EC 2.3.1.-, 4.2.1.-). Catalysed by 3-hydroxyacyl-[acyl-carrier-protein] dehydratase: fabZ.
Long-chain fatty acid => Long-chain acyl-CoA. ATP + Long-chain fatty acid + CoA <=> AMP + Diphosphate + Long-chain acyl-CoA (R00390, EC 6.2.1.3). Catalysed by long-chain-fatty-acid---CoA ligase: I633_13070, I633_13350, I633_03660, I633_00575, I633_12350.

## Compounds on the reference map, across all species
Acetyl-CoA; Malonyl-CoA; Palmitoyl-CoA; Acyl-[acyl-carrier protein]; Acyl-carrier protein; Hexadecanoic acid; Malonate; Long-chain fatty acid; 3-Oxoacyl-[acyl-carrier protein]; trans-2,3-Dehydroacyl-[acyl-carrier protein]; (9Z)-Octadecenoic acid; Oleoyl-[acyl-carrier protein]; Malonyl-[acyl-carrier protein]; (3R)-3-Hydroxyacyl-[acyl-carrier protein]; Octadecanoic acid; Decanoic acid; Dodecanoic acid; Long-chain acyl-CoA; Acetyl-[acyl-carrier protein]; Octadecanoyl-[acyl-carrier protein]; cis-Dec-3-enoyl-[acp]; But-2-enoyl-[acyl-carrier protein]; (3R)-3-Hydroxybutanoyl-[acyl-carrier protein]; (3R)-3-Hydroxydecanoyl-[acyl-carrier protein]; (3R)-3-Hydroxyoctanoyl-[acyl-carrier protein]; (3R)-3-Hydroxypalmitoyl-[acyl-carrier protein]; (3R)-3-Hydroxytetradecanoyl-[acyl-carrier protein]; Dodecanoyl-[acyl-carrier protein]; Acetoacetyl-[acp]; Butyryl-[acp]; 3-Oxohexanoyl-[acp]; (3R)-3-Hydroxyhexanoyl-[acyl-carrier protein]; trans-Hex-2-enoyl-[acp]; Hexanoyl-[acp]; 3-Oxooctanoyl-[acp]; trans-Oct-2-enoyl-[acp]; Octanoyl-[acp]; 3-Oxodecanoyl-[acp]; trans-Dec-2-enoyl-[acp]; Decanoyl-[acp]; 3-Oxododecanoyl-[acp]; (3R)-3-Hydroxydodecanoyl-[acyl-carrier protein]; trans-Dodec-2-enoyl-[acp]; 3-Oxotetradecanoyl-[acp]; trans-Tetradec-2-enoyl-[acp]; Tetradecanoyl-[acp]; 3-Oxohexadecanoyl-[acp]; trans-Hexadec-2-enoyl-[acp]; Hexadecanoyl-[acp]; Octanoic acid; Tetradecanoic acid; (9Z)-Hexadecenoic acid; 3-Oxostearoyl-[acp]; (3R)-3-Hydroxyoctadecanoyl-[acyl-carrier protein]; (2E)-Octadecenoyl-[acp]; Hexadecenoyl-[acyl-carrier protein]; Long-chain acyl-[acyl-carrier protein]; n-7 Unsaturated acyl-[acyl-carrier protein]

## Modules complete in this genome
beta-Oxidation, acyl-CoA synthesis (M00086)
Fatty acid biosynthesis, elongation (M00083)

## Related pathways
Citrate cycle (TCA cycle); Fatty acid degradation; beta-Alanine metabolism; Glycerolipid metabolism; Glycerophospholipid metabolism; Pyruvate metabolism; Lipoic acid metabolism
